bin_6 (msysbio/microbetag): Terpenoid backbone biosynthesis
Organism: an organism or community that the file does not name
8 reactions and 6 genes.
The model file names no subsystems; reactions are grouped by the subsystem or pathway that their identifiers have in BiGG, VMH, KEGG or MetaCyc, so a group may be only a fragment of its pathway.

reaction | equation | compartment | EC | gene rule | PMID
rxn04113_c0: isopentenyl-diphosphate:NAD(P)+ oxidoreductase | 1-Hydroxy-2-methyl-2-butenyl 4-diphosphate + NADPH + H+ -> H2O + NADP + Isopentenyldiphosphate | cytosol | 1.17.1.2 | bin_6.peg.4235 | -
rxn01466_c0: Geranyl-diphosphate:isopentenyl-diphosphate geranyltrans-transferase | Isopentenyldiphosphate + Geranyldiphosphate -> Farnesyldiphosphate + PPi + H+ | cytosol | 2.5.1.10 | bin_6.peg.5170 | -
rxn09037_c0: (2E,6E)-farnesyl-diphosphate:isopentenyl-diphosphate farnesyltranstransferase (adding 5 isopentenyl units) | 5 Isopentenyldiphosphate + Farnesyldiphosphate -> Farnesylfarnesylgeraniol + 5 PPi + 5 H+ | cytosol | 2.5.1.90 | bin_6.peg.4245 | -
rxn01501_c0: (R)-Mevalonate:NADP+ oxidoreductase (CoA acylating) | HMG-CoA + 2 NADPH + 2 H+ -> Mevalonic acid + 2 NADP + CoA | cytosol | 1.1.1.34 | bin_6.peg.4440 | -
rxn03907_c0: CTP: 2-C-Methyl-D-erythritol 4-phosphate cytidylyltransferase | 2-C-methyl-D-erythritol4-phosphate + CTP -> PPi + 4--cytidine5-diphospho-2-C-methyl-D-erythritol | cytosol | 2.7.7.60 | bin_6.peg.352 | -
rxn03908_c0: ATP:4-(Cytidine 5'-diphospho)-2-C-methyl-D-erythritol 2-phosphotransferase | 4--cytidine5-diphospho-2-C-methyl-D-erythritol + ATP -> 2-phospho-4--cytidine5-diphospho-2-C-methyl-D-erythritol + ADP + H+ | cytosol | 2.7.1.148 | bin_6.peg.4246 | -
rxn03910_c0: 2-Phospho-4-(cytidine 5'-diphospho)-2-C-methyl-D-erythritol CMP-lyase (cyclizing) | 2-phospho-4--cytidine5-diphospho-2-C-methyl-D-erythritol <-> CMP + 2-C-methyl-D-erythritol2-4-cyclodiphosphate | cytosol | 4.6.1.12 | bin_6.peg.352 | -
rxn08352_c0: 1-hydroxy-2-methyl-2-(E)-butenyl 4-diphosphate reductase (dmpp) | NADH + H+ + 1-Hydroxy-2-methyl-2-butenyl 4-diphosphate -> DMAPP + H2O + NAD | cytosol | 1.17.1.2 | bin_6.peg.4235 | -